A KEGG organism pathway
Organism: Polaribacter sp. BM10 (Prokaryotes > Bacteria > Bacteroidota > Polaribacter)
Genes are placed on KEGG's reference pathway by orthology. The organism may not use every step.

Reactions:
  Benzonitrile => Benzoate. Benzonitrile + 2 H2O <=> Benzoate + Ammonia (R05591, EC 3.5.5.1). Catalysed by nitrilase: BXQ17_07185.
  Benzamide => Benzoate. Benzamide + H2O <=> Benzoate + Ammonia (R05590, EC 3.5.1.4). Catalysed by amidase: BXQ17_05100.

Name of this pathway: Aminobenzoate degradation - Polaribacter sp. BM10
KEGG pathway pola00627
Class: Metabolism > Xenobiotics biodegradation and metabolism
